ecModel (SysBioChalmers/EnzymeConstrained_humanModels): Leukotriene metabolism (part 4 of 5)
Organism: Homo sapiens
1054 reactions and 125 genes.

657. (reversible) (No39)
   0.00038389 prot_Q643R3 [extracellular] + pmet_HMR_1091_REV [nucleus] => CoA [nucleus] + H+ [nucleus] + N-acetyl-LTE4 [nucleus]
   Genes: LPCAT4

658. (reversible) (No40)
   7.215e-06 prot_Q8IUH4 [extracellular] + pmet_HMR_1091_REV [nucleus] => CoA [nucleus] + H+ [nucleus] + N-acetyl-LTE4 [nucleus]
   Genes: ZDHHC13

659. (reversible) (No41)
   7.215e-06 prot_Q5W0Z9 [extracellular] + pmet_HMR_1091_REV [nucleus] => CoA [nucleus] + H+ [nucleus] + N-acetyl-LTE4 [nucleus]
   Genes: ZDHHC20

660. (reversible) (No42)
   7.215e-06 prot_Q8IYP9 [extracellular] + pmet_HMR_1091_REV [nucleus] => CoA [nucleus] + H+ [nucleus] + N-acetyl-LTE4 [nucleus]
   Genes: ZDHHC23

661. (reversible) (No43)
   7.215e-06 prot_Q8IUH5 [extracellular] + pmet_HMR_1091_REV [nucleus] => CoA [nucleus] + H+ [nucleus] + N-acetyl-LTE4 [nucleus]
   Genes: ZDHHC17

662. (reversible) (No44)
   7.215e-06 prot_Q9Y397 [extracellular] + pmet_HMR_1091_REV [nucleus] => CoA [nucleus] + H+ [nucleus] + N-acetyl-LTE4 [nucleus]
   Genes: ZDHHC9

663. (reversible) (No45)
   7.215e-06 prot_Q9NUE0 [extracellular] + pmet_HMR_1091_REV [nucleus] => CoA [nucleus] + H+ [nucleus] + N-acetyl-LTE4 [nucleus]
   Genes: ZDHHC18

664. (reversible) (No46)
   7.215e-06 prot_Q93015 [extracellular] + pmet_HMR_1091_REV [nucleus] => CoA [nucleus] + H+ [nucleus] + N-acetyl-LTE4 [nucleus]
   Genes: NAA80

665. (No2)
   9.4162e-06 prot_Q5VTY9 [extracellular] + pmet_HMR_1091 [nucleus] => acetyl-CoA [nucleus] + leukotriene E4 [nucleus]
   Genes: HHAT

666. (No3)
   0.00038389 prot_Q7L5N7 [extracellular] + pmet_HMR_1091 [nucleus] => acetyl-CoA [nucleus] + leukotriene E4 [nucleus]
   Genes: LPCAT2

667. (No4)
   9.4162e-06 prot_Q8WUY8 [extracellular] + pmet_HMR_1091 [nucleus] => acetyl-CoA [nucleus] + leukotriene E4 [nucleus]
   Genes: NAT14

668. (No5)
   6.4901e-05 prot_Q9Y371 [extracellular] + pmet_HMR_1091 [nucleus] => acetyl-CoA [nucleus] + leukotriene E4 [nucleus]
   Genes: SH3GLB1

669. (No6)
   9.4162e-06 prot_Q9ULC8 [extracellular] + pmet_HMR_1091 [nucleus] => acetyl-CoA [nucleus] + leukotriene E4 [nucleus]
   Genes: ZDHHC8

670. (No7)
   3.1095e-08 prot_Q9NST1 [extracellular] + pmet_HMR_1091 [nucleus] => acetyl-CoA [nucleus] + leukotriene E4 [nucleus]
   Genes: PNPLA3

671. (No8)
   9.2593e-05 prot_P41227 [extracellular] + pmet_HMR_1091 [nucleus] => acetyl-CoA [nucleus] + leukotriene E4 [nucleus]
   Genes: NAA10

672. (No9)
   9.4162e-06 prot_Q9H237 [extracellular] + pmet_HMR_1091 [nucleus] => acetyl-CoA [nucleus] + leukotriene E4 [nucleus]
   Genes: PORCN

673. (No10)
   9.4162e-06 prot_Q8NCC3 [extracellular] + pmet_HMR_1091 [nucleus] => acetyl-CoA [nucleus] + leukotriene E4 [nucleus]
   Genes: PLA2G15

674. (No11)
   9.4162e-06 prot_Q9UIJ5 [extracellular] + pmet_HMR_1091 [nucleus] => acetyl-CoA [nucleus] + leukotriene E4 [nucleus]
   Genes: ZDHHC2

675. (No12)
   9.4162e-06 prot_O15498 [extracellular] + pmet_HMR_1091 [nucleus] => acetyl-CoA [nucleus] + leukotriene E4 [nucleus]
   Genes: YKT6

676. (No13)
   9.4162e-06 prot_Q9BTE0 [extracellular] + pmet_HMR_1091 [nucleus] => acetyl-CoA [nucleus] + leukotriene E4 [nucleus]
   Genes: NAT9

677. (No14)
   9.4162e-06 prot_Q86UY6 [extracellular] + pmet_HMR_1091 [nucleus] => acetyl-CoA [nucleus] + leukotriene E4 [nucleus]
   Genes: NAA40

678. (No15)
   0.00038389 prot_Q6P1A2 [extracellular] + pmet_HMR_1091 [nucleus] => acetyl-CoA [nucleus] + leukotriene E4 [nucleus]
   Genes: LPCAT3

679. (No16)
   0.0015432 prot_Q9GZZ1 [extracellular] + pmet_HMR_1091 [nucleus] => acetyl-CoA [nucleus] + leukotriene E4 [nucleus]
   Genes: NAA50

680. (No17)
   6.4901e-05 prot_Q9H7X0 [extracellular] + pmet_HMR_1091 [nucleus] => acetyl-CoA [nucleus] + leukotriene E4 [nucleus]
   Genes: NAA60

681. (No18)
   9.4162e-06 prot_Q92604 [extracellular] + pmet_HMR_1091 [nucleus] => acetyl-CoA [nucleus] + leukotriene E4 [nucleus]
   Genes: LPGAT1

682. (No19)
   9.4162e-06 prot_Q96N66 [extracellular] + pmet_HMR_1091 [nucleus] => acetyl-CoA [nucleus] + leukotriene E4 [nucleus]
   Genes: MBOAT7

683. (No20)
   9.4162e-06 prot_Q9H0A0 [extracellular] + pmet_HMR_1091 [nucleus] => acetyl-CoA [nucleus] + leukotriene E4 [nucleus]
   Genes: NAT10

684. (No21)
   9.4162e-06 prot_Q9NPG8 [extracellular] + pmet_HMR_1091 [nucleus] => acetyl-CoA [nucleus] + leukotriene E4 [nucleus]
   Genes: ZDHHC4

685. (No22)
   9.4162e-06 prot_Q5FWF5 [extracellular] + pmet_HMR_1091 [nucleus] => acetyl-CoA [nucleus] + leukotriene E4 [nucleus]
   Genes: ESCO1

686. (No23)
   9.4162e-06 prot_Q6ZWT7 [extracellular] + pmet_HMR_1091 [nucleus] => acetyl-CoA [nucleus] + leukotriene E4 [nucleus]
   Genes: MBOAT2

687. (No24)
   9.4162e-06 prot_Q9Y234 [extracellular] + pmet_HMR_1091 [nucleus] => acetyl-CoA [nucleus] + leukotriene E4 [nucleus]
   Genes: LIPT1

688. (No25)
   0.00038389 prot_Q8NF37 [extracellular] + pmet_HMR_1091 [nucleus] => acetyl-CoA [nucleus] + leukotriene E4 [nucleus]
   Genes: LPCAT1

689. (No26)
   9.4162e-06 prot_Q9NXF8 [extracellular] + pmet_HMR_1091 [nucleus] => acetyl-CoA [nucleus] + leukotriene E4 [nucleus]
   Genes: ZDHHC7

690. (No27)
   9.4162e-06 prot_Q9C0B5 [extracellular] + pmet_HMR_1091 [nucleus] => acetyl-CoA [nucleus] + leukotriene E4 [nucleus]
   Genes: ZDHHC5

691. (No28)
   9.4162e-06 prot_Q8WTX9 [extracellular] + pmet_HMR_1091 [nucleus] => acetyl-CoA [nucleus] + leukotriene E4 [nucleus]
   Genes: ZDHHC1

692. (No29)
   9.4162e-06 prot_Q96GR4 [extracellular] + pmet_HMR_1091 [nucleus] => acetyl-CoA [nucleus] + leukotriene E4 [nucleus]
   Genes: ZDHHC12

693. (No30)
   9.4162e-06 prot_Q9NYG2 [extracellular] + pmet_HMR_1091 [nucleus] => acetyl-CoA [nucleus] + leukotriene E4 [nucleus]
   Genes: ZDHHC3

694. (No31)
   9.4162e-06 prot_Q969W1 [extracellular] + pmet_HMR_1091 [nucleus] => acetyl-CoA [nucleus] + leukotriene E4 [nucleus]
   Genes: ZDHHC16

695. (No32)
   9.4162e-06 prot_Q56NI9 [extracellular] + pmet_HMR_1091 [nucleus] => acetyl-CoA [nucleus] + leukotriene E4 [nucleus]
   Genes: ESCO2

696. (No33)
   9.4162e-06 prot_Q6ZNC8 [extracellular] + pmet_HMR_1091 [nucleus] => acetyl-CoA [nucleus] + leukotriene E4 [nucleus]
   Genes: MBOAT1

697. (No34)
   9.4162e-06 prot_Q6UWP7 [extracellular] + pmet_HMR_1091 [nucleus] => acetyl-CoA [nucleus] + leukotriene E4 [nucleus]
   Genes: LCLAT1

698. (No35)
   0.0015432 prot_P61599 [extracellular] + pmet_HMR_1091 [nucleus] => acetyl-CoA [nucleus] + leukotriene E4 [nucleus]
   Genes: NAA20

699. (No36)
   9.4162e-06 prot_Q6UX98 [extracellular] + pmet_HMR_1091 [nucleus] => acetyl-CoA [nucleus] + leukotriene E4 [nucleus]
   Genes: ZDHHC24

700. (No37)
   9.4162e-06 prot_Q8IZN3 [extracellular] + pmet_HMR_1091 [nucleus] => acetyl-CoA [nucleus] + leukotriene E4 [nucleus]
   Genes: ZDHHC14

701. (No38)
   9.4162e-06 prot_Q8IVQ6 [extracellular] + pmet_HMR_1091 [nucleus] => acetyl-CoA [nucleus] + leukotriene E4 [nucleus]
   Genes: ZDHHC21

702. (No39)
   0.00038389 prot_Q643R3 [extracellular] + pmet_HMR_1091 [nucleus] => acetyl-CoA [nucleus] + leukotriene E4 [nucleus]
   Genes: LPCAT4

703. (No40)
   9.4162e-06 prot_Q8IUH4 [extracellular] + pmet_HMR_1091 [nucleus] => acetyl-CoA [nucleus] + leukotriene E4 [nucleus]
   Genes: ZDHHC13

704. (No41)
   9.4162e-06 prot_Q5W0Z9 [extracellular] + pmet_HMR_1091 [nucleus] => acetyl-CoA [nucleus] + leukotriene E4 [nucleus]
   Genes: ZDHHC20

705. (No42)
   9.4162e-06 prot_Q8IYP9 [extracellular] + pmet_HMR_1091 [nucleus] => acetyl-CoA [nucleus] + leukotriene E4 [nucleus]
   Genes: ZDHHC23

706. (No43)
   9.4162e-06 prot_Q8IUH5 [extracellular] + pmet_HMR_1091 [nucleus] => acetyl-CoA [nucleus] + leukotriene E4 [nucleus]
   Genes: ZDHHC17

707. (No44)
   9.4162e-06 prot_Q9Y397 [extracellular] + pmet_HMR_1091 [nucleus] => acetyl-CoA [nucleus] + leukotriene E4 [nucleus]
   Genes: ZDHHC9

708. (No45)
   9.4162e-06 prot_Q9NUE0 [extracellular] + pmet_HMR_1091 [nucleus] => acetyl-CoA [nucleus] + leukotriene E4 [nucleus]
   Genes: ZDHHC18

709. (No46)
   9.4162e-06 prot_Q93015 [extracellular] + pmet_HMR_1091 [nucleus] => acetyl-CoA [nucleus] + leukotriene E4 [nucleus]
   Genes: NAA80

710. (No1)
   5,6-epoxytetraene [cytosol] + H2O [cytosol] + NADP+ [cytosol] + 0.034722 prot_P09917 [extracellular] => H+ [cytosol] + leukotriene A4 [cytosol] + NADPH [cytosol] + O2 [cytosol]
   Genes: ALOX5

711. (reversible) (No1)
   H+ [cytosol] + leukotriene A4 [cytosol] + NADPH [cytosol] + O2 [cytosol] + 0.034722 prot_P09917 [extracellular] => 5,6-epoxytetraene [cytosol] + H2O [cytosol] + NADP+ [cytosol]
   Genes: ALOX5

712. (No1)
   15-oxo-lipoxin A4 [cytosol] + H+ [cytosol] + NADH [cytosol] + 5.5556e-06 prot_P15428 [extracellular] => lipoxin A4 [cytosol] + NAD+ [cytosol]
   Genes: HPGD

713. (reversible) (No1)
   lipoxin A4 [cytosol] + NAD+ [cytosol] + 5.9102e-06 prot_P15428 [extracellular] => 15-oxo-lipoxin A4 [cytosol] + H+ [cytosol] + NADH [cytosol]
   Genes: HPGD

714. (reversible) (arm)
   15-oxo-lipoxin A4 + H+ + NADPH => pmet_HMR_1098_REV  (cytosol)
   Genes: HSD3B7 or HTATIP2 or RDH10 or CBR4 or CTBP1 or RDH13 or BDH2 or HSD11B1L or SDR42E1 or WWOX or AKR1C1 or ADH5 or AKR1B10 or HSD17B11 or HSD17B8 or RDH14

715. (reversible) (No1)
   0.0015753 prot_Q9H2F3 [extracellular] + pmet_HMR_1098_REV [cytosol] => 13,14-dihydro-15-oxo-lipoxin A4 [cytosol] + NADP+ [cytosol]
   Genes: HSD3B7

716. (arm)
   13,14-dihydro-15-oxo-lipoxin A4 + NADP+ => pmet_HMR_1098  (cytosol)
   Genes: HSD3B7 or HTATIP2 or RDH10 or CBR4 or CTBP1 or RDH13 or BDH2 or HSD11B1L or SDR42E1 or WWOX or AKR1C1 or ADH5 or AKR1B10 or HSD17B11 or HSD17B8 or RDH14

717. (No1)
   0.0015753 prot_Q9H2F3 [extracellular] + pmet_HMR_1098 [cytosol] => 15-oxo-lipoxin A4 [cytosol] + H+ [cytosol] + NADPH [cytosol]
   Genes: HSD3B7

718. (No2)
   1.1067e-06 prot_Q9BUP3 [extracellular] + pmet_HMR_1098 [cytosol] => 15-oxo-lipoxin A4 [cytosol] + H+ [cytosol] + NADPH [cytosol]
   Genes: HTATIP2

719. (No3)
   0.15432 prot_Q8IZV5 [extracellular] + pmet_HMR_1098 [cytosol] => 15-oxo-lipoxin A4 [cytosol] + H+ [cytosol] + NADPH [cytosol]
   Genes: RDH10

720. (No4)
   1.1067e-06 prot_Q8N4T8 [extracellular] + pmet_HMR_1098 [cytosol] => 15-oxo-lipoxin A4 [cytosol] + H+ [cytosol] + NADPH [cytosol]
   Genes: CBR4

721. (No5)
   1.1067e-06 prot_Q13363 [extracellular] + pmet_HMR_1098 [cytosol] => 15-oxo-lipoxin A4 [cytosol] + H+ [cytosol] + NADPH [cytosol]
   Genes: CTBP1

722. (No6)
   1.1067e-06 prot_Q8NBN7 [extracellular] + pmet_HMR_1098 [cytosol] => 15-oxo-lipoxin A4 [cytosol] + H+ [cytosol] + NADPH [cytosol]
   Genes: RDH13

723. (No7)
   0.00054825 prot_Q9BUT1 [extracellular] + pmet_HMR_1098 [cytosol] => 15-oxo-lipoxin A4 [cytosol] + H+ [cytosol] + NADPH [cytosol]
   Genes: BDH2

724. (No8)
   1.1067e-06 prot_Q7Z5J1 [extracellular] + pmet_HMR_1098 [cytosol] => 15-oxo-lipoxin A4 [cytosol] + H+ [cytosol] + NADPH [cytosol]
   Genes: HSD11B1L

725. (No9)
   1.1067e-06 prot_Q8WUS8 [extracellular] + pmet_HMR_1098 [cytosol] => 15-oxo-lipoxin A4 [cytosol] + H+ [cytosol] + NADPH [cytosol]
   Genes: SDR42E1

726. (No10)
   1.1067e-06 prot_Q9NZC7 [extracellular] + pmet_HMR_1098 [cytosol] => 15-oxo-lipoxin A4 [cytosol] + H+ [cytosol] + NADPH [cytosol]
   Genes: WWOX

727. (No11)
   0.00018275 prot_Q04828 [extracellular] + pmet_HMR_1098 [cytosol] => 15-oxo-lipoxin A4 [cytosol] + H+ [cytosol] + NADPH [cytosol]
   Genes: AKR1C1

728. (No12)
   9.812e-07 prot_P11766 [extracellular] + pmet_HMR_1098 [cytosol] => 15-oxo-lipoxin A4 [cytosol] + H+ [cytosol] + NADPH [cytosol]
   Genes: ADH5

729. (No13)
   1.1067e-06 prot_O60218 [extracellular] + pmet_HMR_1098 [cytosol] => 15-oxo-lipoxin A4 [cytosol] + H+ [cytosol] + NADPH [cytosol]
   Genes: AKR1B10

730. (No14)
   4.7893e-05 prot_Q8NBQ5 [extracellular] + pmet_HMR_1098 [cytosol] => 15-oxo-lipoxin A4 [cytosol] + H+ [cytosol] + NADPH [cytosol]
   Genes: HSD17B11

731. (No15)
   4.7893e-05 prot_Q92506 [extracellular] + pmet_HMR_1098 [cytosol] => 15-oxo-lipoxin A4 [cytosol] + H+ [cytosol] + NADPH [cytosol]
   Genes: HSD17B8

732. (No16)
   1.1067e-06 prot_Q9HBH5 [extracellular] + pmet_HMR_1098 [cytosol] => 15-oxo-lipoxin A4 [cytosol] + H+ [cytosol] + NADPH [cytosol]
   Genes: RDH14

733. (No1)
   13,14-dihydro-15-oxo-lipoxin A4 [cytosol] + H+ [cytosol] + NADPH [cytosol] + 5.5556e-06 prot_P15428 [extracellular] => 13,14-dihydro-lipoxin A4 [cytosol] + NADP+ [cytosol]
   Genes: HPGD

734. (reversible) (No1)
   13,14-dihydro-lipoxin A4 [cytosol] + NADP+ [cytosol] + 5.5556e-06 prot_P15428 [extracellular] => 13,14-dihydro-15-oxo-lipoxin A4 [cytosol] + H+ [cytosol] + NADPH [cytosol]
   Genes: HPGD

735. (reversible) (No2)
   1.5518e-06 prot_Q9BUP3 [extracellular] + pmet_HMR_1098_REV [cytosol] => 13,14-dihydro-15-oxo-lipoxin A4 [cytosol] + NADP+ [cytosol]
   Genes: HTATIP2

736. (reversible) (No3)
   0.50505 prot_Q8IZV5 [extracellular] + pmet_HMR_1098_REV [cytosol] => 13,14-dihydro-15-oxo-lipoxin A4 [cytosol] + NADP+ [cytosol]
   Genes: RDH10

737. (reversible) (No4)
   1.5518e-06 prot_Q8N4T8 [extracellular] + pmet_HMR_1098_REV [cytosol] => 13,14-dihydro-15-oxo-lipoxin A4 [cytosol] + NADP+ [cytosol]
   Genes: CBR4

738. (reversible) (No5)
   1.5518e-06 prot_Q13363 [extracellular] + pmet_HMR_1098_REV [cytosol] => 13,14-dihydro-15-oxo-lipoxin A4 [cytosol] + NADP+ [cytosol]
   Genes: CTBP1

739. (reversible) (No6)
   1.5518e-06 prot_Q8NBN7 [extracellular] + pmet_HMR_1098_REV [cytosol] => 13,14-dihydro-15-oxo-lipoxin A4 [cytosol] + NADP+ [cytosol]
   Genes: RDH13

740. (reversible) (No7)
   0.00054825 prot_Q9BUT1 [extracellular] + pmet_HMR_1098_REV [cytosol] => 13,14-dihydro-15-oxo-lipoxin A4 [cytosol] + NADP+ [cytosol]
   Genes: BDH2

741. (reversible) (No8)
   1.5518e-06 prot_Q7Z5J1 [extracellular] + pmet_HMR_1098_REV [cytosol] => 13,14-dihydro-15-oxo-lipoxin A4 [cytosol] + NADP+ [cytosol]
   Genes: HSD11B1L

742. (reversible) (No9)
   1.5518e-06 prot_Q8WUS8 [extracellular] + pmet_HMR_1098_REV [cytosol] => 13,14-dihydro-15-oxo-lipoxin A4 [cytosol] + NADP+ [cytosol]
   Genes: SDR42E1

743. (reversible) (No10)
   1.5518e-06 prot_Q9NZC7 [extracellular] + pmet_HMR_1098_REV [cytosol] => 13,14-dihydro-15-oxo-lipoxin A4 [cytosol] + NADP+ [cytosol]
   Genes: WWOX

744. (reversible) (No11)
   0.00019425 prot_Q04828 [extracellular] + pmet_HMR_1098_REV [cytosol] => 13,14-dihydro-15-oxo-lipoxin A4 [cytosol] + NADP+ [cytosol]
   Genes: AKR1C1

745. (reversible) (No12)
   5.7774e-08 prot_P11766 [extracellular] + pmet_HMR_1098_REV [cytosol] => 13,14-dihydro-15-oxo-lipoxin A4 [cytosol] + NADP+ [cytosol]
   Genes: ADH5

746. (reversible) (No13)
   1.5518e-06 prot_O60218 [extracellular] + pmet_HMR_1098_REV [cytosol] => 13,14-dihydro-15-oxo-lipoxin A4 [cytosol] + NADP+ [cytosol]
   Genes: AKR1B10

747. (reversible) (No14)
   4.7893e-05 prot_Q8NBQ5 [extracellular] + pmet_HMR_1098_REV [cytosol] => 13,14-dihydro-15-oxo-lipoxin A4 [cytosol] + NADP+ [cytosol]
   Genes: HSD17B11

748. (reversible) (No15)
   4.7893e-05 prot_Q92506 [extracellular] + pmet_HMR_1098_REV [cytosol] => 13,14-dihydro-15-oxo-lipoxin A4 [cytosol] + NADP+ [cytosol]
   Genes: HSD17B8

749. (reversible) (No16)
   1.5518e-06 prot_Q9HBH5 [extracellular] + pmet_HMR_1098_REV [cytosol] => 13,14-dihydro-15-oxo-lipoxin A4 [cytosol] + NADP+ [cytosol]
   Genes: RDH14

750. (arm)
   12-oxo-10,11-dihydro-20-COOH-LTB4 + NADP+ => pmet_HMR_1116  (cytosol)
   Genes: DHRS4 or CBR1 or CBR3

751. (No1)
   1.1431e-06 prot_Q9BTZ2 [extracellular] + pmet_HMR_1116 [cytosol] => 12-oxo-20-carboxy-LTB4 [cytosol] + H+ [cytosol] + NADPH [cytosol]
   Genes: DHRS4

752. (reversible) (arm)
   12-oxo-20-carboxy-LTB4 + H+ + NADPH => pmet_HMR_1116_REV  (cytosol)
   Genes: DHRS4 or CBR1 or CBR3

753. (reversible) (No1)
   1.5518e-06 prot_Q9BTZ2 [extracellular] + pmet_HMR_1116_REV [cytosol] => 12-oxo-10,11-dihydro-20-COOH-LTB4 [cytosol] + NADP+ [cytosol]
   Genes: DHRS4

754. (reversible) (No2)
   1.5518e-06 prot_P16152 [extracellular] + pmet_HMR_1116_REV [cytosol] => 12-oxo-10,11-dihydro-20-COOH-LTB4 [cytosol] + NADP+ [cytosol]
   Genes: CBR1

755. (reversible) (No3)
   1.5518e-06 prot_O75828 [extracellular] + pmet_HMR_1116_REV [cytosol] => 12-oxo-10,11-dihydro-20-COOH-LTB4 [cytosol] + NADP+ [cytosol]
   Genes: CBR3

756. (No2)
   1.1431e-06 prot_P16152 [extracellular] + pmet_HMR_1116 [cytosol] => 12-oxo-20-carboxy-LTB4 [cytosol] + H+ [cytosol] + NADPH [cytosol]
   Genes: CBR1

757. (No3)
   1.1431e-06 prot_O75828 [extracellular] + pmet_HMR_1116 [cytosol] => 12-oxo-20-carboxy-LTB4 [cytosol] + H+ [cytosol] + NADPH [cytosol]
   Genes: CBR3

758. (arm)
   12-oxo-10,11-dihydro-20-COOH-LTB4 + NADP+ => pmet_HMR_1117  (endoplasmic reticulum)
   Genes: DHRS4 or CBR1 or CBR3

759. (No1)
   1.1431e-06 prot_Q9BTZ2 [extracellular] + pmet_HMR_1117 [endoplasmic reticulum] => 12-oxo-20-carboxy-LTB4 [endoplasmic reticulum] + H+ [endoplasmic reticulum] + NADPH [endoplasmic reticulum]
   Genes: DHRS4

760. (reversible) (arm)
   12-oxo-20-carboxy-LTB4 + H+ + NADPH => pmet_HMR_1117_REV  (endoplasmic reticulum)
   Genes: DHRS4 or CBR1 or CBR3

761. (reversible) (No1)
   1.5518e-06 prot_Q9BTZ2 [extracellular] + pmet_HMR_1117_REV [endoplasmic reticulum] => 12-oxo-10,11-dihydro-20-COOH-LTB4 [endoplasmic reticulum] + NADP+ [endoplasmic reticulum]
   Genes: DHRS4

762. (reversible) (No2)
   1.5518e-06 prot_P16152 [extracellular] + pmet_HMR_1117_REV [endoplasmic reticulum] => 12-oxo-10,11-dihydro-20-COOH-LTB4 [endoplasmic reticulum] + NADP+ [endoplasmic reticulum]
   Genes: CBR1

763. (reversible) (No3)
   1.5518e-06 prot_O75828 [extracellular] + pmet_HMR_1117_REV [endoplasmic reticulum] => 12-oxo-10,11-dihydro-20-COOH-LTB4 [endoplasmic reticulum] + NADP+ [endoplasmic reticulum]
   Genes: CBR3

764. (No2)
   1.1431e-06 prot_P16152 [extracellular] + pmet_HMR_1117 [endoplasmic reticulum] => 12-oxo-20-carboxy-LTB4 [endoplasmic reticulum] + H+ [endoplasmic reticulum] + NADPH [endoplasmic reticulum]
   Genes: CBR1

765. (No3)
   1.1431e-06 prot_O75828 [extracellular] + pmet_HMR_1117 [endoplasmic reticulum] => 12-oxo-20-carboxy-LTB4 [endoplasmic reticulum] + H+ [endoplasmic reticulum] + NADPH [endoplasmic reticulum]
   Genes: CBR3

766. (arm)
   5-oxo-6-trans-LTB4 + H+ + NADPH => pmet_HMR_1146  (cytosol)
   Genes: DHRS4 or CBR1 or CBR3

767. (No1)
   1.5518e-06 prot_Q9BTZ2 [extracellular] + pmet_HMR_1146 [cytosol] => 6-trans-LTB4 [cytosol] + NADP+ [cytosol]
   Genes: DHRS4

768. (reversible) (arm)
   6-trans-LTB4 + NADP+ => pmet_HMR_1146_REV  (cytosol)
   Genes: DHRS4 or CBR1 or CBR3

769. (reversible) (No1)
   1.1431e-06 prot_Q9BTZ2 [extracellular] + pmet_HMR_1146_REV [cytosol] => 5-oxo-6-trans-LTB4 [cytosol] + H+ [cytosol] + NADPH [cytosol]
   Genes: DHRS4

770. (arm)
   5-oxo-6-trans-LTB4 + H+ + NADPH => pmet_HMR_1149  (cytosol)
   Genes: CYP2J2 or CYP2U1 or CYP2S1 or CYP4F11 or CYP3A7-CYP3A51P

771. (No1)
   2.1786e-05 prot_P51589 [extracellular] + pmet_HMR_1149 [cytosol] => 6,7-dihydro-5-oxo-LTB4 [cytosol] + NADP+ [cytosol]
   Genes: CYP2J2

772. (arm)
   6,7-dihydro-5-oxo-LTB4 + H+ + NADPH => pmet_HMR_1153  (cytosol)
   Genes: CYP2J2 or CYP2U1 or CYP2S1 or CYP4F11 or CYP3A7-CYP3A51P

773. (No1)
   2.1786e-05 prot_P51589 [extracellular] + pmet_HMR_1153 [cytosol] => 6,7-dihydro-LTB4 [cytosol] + NADP+ [cytosol]
   Genes: CYP2J2

774. (reversible) (arm)
   6,7-dihydro-LTB4 + NADP+ => pmet_HMR_1153_REV  (cytosol)
   Genes: CYP2J2 or CYP2U1 or CYP2S1 or CYP4F11 or CYP3A7-CYP3A51P

775. (reversible) (No1)
   2.2694e-06 prot_P51589 [extracellular] + pmet_HMR_1153_REV [cytosol] => 6,7-dihydro-5-oxo-LTB4 [cytosol] + H+ [cytosol] + NADPH [cytosol]
   Genes: CYP2J2

776. (reversible) (arm)
   6,7-dihydro-5-oxo-LTB4 + NADP+ => pmet_HMR_1149_REV  (cytosol)
   Genes: CYP2J2 or CYP2U1 or CYP2S1 or CYP4F11 or CYP3A7-CYP3A51P

777. (reversible) (No1)
   2.2694e-06 prot_P51589 [extracellular] + pmet_HMR_1149_REV [cytosol] => 5-oxo-6-trans-LTB4 [cytosol] + H+ [cytosol] + NADPH [cytosol]
   Genes: CYP2J2

778. (reversible) (No2)
   2.2694e-06 prot_Q7Z449 [extracellular] + pmet_HMR_1149_REV [cytosol] => 5-oxo-6-trans-LTB4 [cytosol] + H+ [cytosol] + NADPH [cytosol]
   Genes: CYP2U1

779. (reversible) (No3)
   2.2694e-06 prot_Q96SQ9 [extracellular] + pmet_HMR_1149_REV [cytosol] => 5-oxo-6-trans-LTB4 [cytosol] + H+ [cytosol] + NADPH [cytosol]
   Genes: CYP2S1

780. (reversible) (No4)
   6.5669e-06 prot_Q9HBI6 [extracellular] + pmet_HMR_1149_REV [cytosol] => 5-oxo-6-trans-LTB4 [cytosol] + H+ [cytosol] + NADPH [cytosol]
   Genes: CYP4F11

781. (reversible) (arm)
   6,7-dihydro-5-oxo-LTB4 + ATP + CoA => pmet_HMR_1157_REV  (cytosol)
   Genes: ACSL4 or ACSL3 or SLC27A2 or ACSL1 or ACSL5

782. (reversible) (No1)
   0.0095785 prot_O60488 [extracellular] + pmet_HMR_1157_REV [cytosol] => 5-oxo-12(R)-hydroxy-eicosa-(8E,10E,14Z)-trienoyl-CoA [cytosol] + AMP [cytosol] + PPi [cytosol]
   Genes: ACSL4

783. (arm)
   5-oxo-12(R)-hydroxy-eicosa-(8E,10E,14Z)-trienoyl-CoA + AMP + PPi => pmet_HMR_1157  (cytosol)
   Genes: ACSL4 or ACSL3 or SLC27A2 or ACSL1 or ACSL5

784. (No1)
   0.00023148 prot_O60488 [extracellular] + pmet_HMR_1157 [cytosol] => 6,7-dihydro-5-oxo-LTB4 [cytosol] + ATP [cytosol] + CoA [cytosol]
   Genes: ACSL4

785. (No2)
   0.00023148 prot_O95573 [extracellular] + pmet_HMR_1157 [cytosol] => 6,7-dihydro-5-oxo-LTB4 [cytosol] + ATP [cytosol] + CoA [cytosol]
   Genes: ACSL3

786. (No3)
   0.00023148 prot_O14975 [extracellular] + pmet_HMR_1157 [cytosol] => 6,7-dihydro-5-oxo-LTB4 [cytosol] + ATP [cytosol] + CoA [cytosol]
   Genes: SLC27A2

787. (No4)
   0.00023148 prot_P33121 [extracellular] + pmet_HMR_1157 [cytosol] => 6,7-dihydro-5-oxo-LTB4 [cytosol] + ATP [cytosol] + CoA [cytosol]
   Genes: ACSL1

788. (No5)
   0.00023148 prot_Q9ULC5 [extracellular] + pmet_HMR_1157 [cytosol] => 6,7-dihydro-5-oxo-LTB4 [cytosol] + ATP [cytosol] + CoA [cytosol]
   Genes: ACSL5

789. (reversible) (No2)
   0.0095785 prot_O95573 [extracellular] + pmet_HMR_1157_REV [cytosol] => 5-oxo-12(R)-hydroxy-eicosa-(8E,10E,14Z)-trienoyl-CoA [cytosol] + AMP [cytosol] + PPi [cytosol]
   Genes: ACSL3

790. (reversible) (No3)
   0.0095785 prot_O14975 [extracellular] + pmet_HMR_1157_REV [cytosol] => 5-oxo-12(R)-hydroxy-eicosa-(8E,10E,14Z)-trienoyl-CoA [cytosol] + AMP [cytosol] + PPi [cytosol]
   Genes: SLC27A2

791. (reversible) (No4)
   0.0095785 prot_P33121 [extracellular] + pmet_HMR_1157_REV [cytosol] => 5-oxo-12(R)-hydroxy-eicosa-(8E,10E,14Z)-trienoyl-CoA [cytosol] + AMP [cytosol] + PPi [cytosol]
   Genes: ACSL1

792. (reversible) (No5)
   0.0095785 prot_Q9ULC5 [extracellular] + pmet_HMR_1157_REV [cytosol] => 5-oxo-12(R)-hydroxy-eicosa-(8E,10E,14Z)-trienoyl-CoA [cytosol] + AMP [cytosol] + PPi [cytosol]
   Genes: ACSL5

793. (reversible) (No2)
   2.2694e-06 prot_Q7Z449 [extracellular] + pmet_HMR_1153_REV [cytosol] => 6,7-dihydro-5-oxo-LTB4 [cytosol] + H+ [cytosol] + NADPH [cytosol]
   Genes: CYP2U1

794. (reversible) (No3)
   2.2694e-06 prot_Q96SQ9 [extracellular] + pmet_HMR_1153_REV [cytosol] => 6,7-dihydro-5-oxo-LTB4 [cytosol] + H+ [cytosol] + NADPH [cytosol]
   Genes: CYP2S1

795. (reversible) (No4)
   6.5669e-06 prot_Q9HBI6 [extracellular] + pmet_HMR_1153_REV [cytosol] => 6,7-dihydro-5-oxo-LTB4 [cytosol] + H+ [cytosol] + NADPH [cytosol]
   Genes: CYP4F11

796. (No2)
   2.1786e-05 prot_Q7Z449 [extracellular] + pmet_HMR_1153 [cytosol] => 6,7-dihydro-LTB4 [cytosol] + NADP+ [cytosol]
   Genes: CYP2U1

797. (No3)
   2.1786e-05 prot_Q96SQ9 [extracellular] + pmet_HMR_1153 [cytosol] => 6,7-dihydro-LTB4 [cytosol] + NADP+ [cytosol]
   Genes: CYP2S1

798. (No4)
   0.0006065 prot_Q9HBI6 [extracellular] + pmet_HMR_1153 [cytosol] => 6,7-dihydro-LTB4 [cytosol] + NADP+ [cytosol]
   Genes: CYP4F11

799. (No2)
   2.1786e-05 prot_Q7Z449 [extracellular] + pmet_HMR_1149 [cytosol] => 6,7-dihydro-5-oxo-LTB4 [cytosol] + NADP+ [cytosol]
   Genes: CYP2U1

800. (No3)
   2.1786e-05 prot_Q96SQ9 [extracellular] + pmet_HMR_1149 [cytosol] => 6,7-dihydro-5-oxo-LTB4 [cytosol] + NADP+ [cytosol]
   Genes: CYP2S1

801. (No4)
   0.0006065 prot_Q9HBI6 [extracellular] + pmet_HMR_1149 [cytosol] => 6,7-dihydro-5-oxo-LTB4 [cytosol] + NADP+ [cytosol]
   Genes: CYP4F11

802. (reversible) (No2)
   1.1431e-06 prot_P16152 [extracellular] + pmet_HMR_1146_REV [cytosol] => 5-oxo-6-trans-LTB4 [cytosol] + H+ [cytosol] + NADPH [cytosol]
   Genes: CBR1

803. (reversible) (No3)
   1.1431e-06 prot_O75828 [extracellular] + pmet_HMR_1146_REV [cytosol] => 5-oxo-6-trans-LTB4 [cytosol] + H+ [cytosol] + NADPH [cytosol]
   Genes: CBR3

804. (No2)
   1.5518e-06 prot_P16152 [extracellular] + pmet_HMR_1146 [cytosol] => 6-trans-LTB4 [cytosol] + NADP+ [cytosol]
   Genes: CBR1

805. (No3)
   1.5518e-06 prot_O75828 [extracellular] + pmet_HMR_1146 [cytosol] => 6-trans-LTB4 [cytosol] + NADP+ [cytosol]
   Genes: CBR3

806. (arm)
   5-oxo-6-trans-LTB4 + H+ + NADPH => pmet_HMR_1147  (mitochondria)
   Genes: DHRS4 or CBR1 or CBR3

807. (No1)
   1.5518e-06 prot_Q9BTZ2 [extracellular] + pmet_HMR_1147 [mitochondria] => 6-trans-LTB4 [mitochondria] + NADP+ [mitochondria]
   Genes: DHRS4

808. (reversible) (arm)
   6-trans-LTB4 + NADP+ => pmet_HMR_1147_REV  (mitochondria)
   Genes: DHRS4 or CBR1 or CBR3

809. (reversible) (No1)
   1.1431e-06 prot_Q9BTZ2 [extracellular] + pmet_HMR_1147_REV [mitochondria] => 5-oxo-6-trans-LTB4 [mitochondria] + H+ [mitochondria] + NADPH [mitochondria]
   Genes: DHRS4

810. (arm)
   5-oxo-6-trans-LTB4 + H+ + NADPH => pmet_HMR_1150  (mitochondria)
   Genes: CYP2J2 or CYP2U1 or CYP2S1 or CYP4F11 or CYP3A7-CYP3A51P

811. (No1)
   2.1786e-05 prot_P51589 [extracellular] + pmet_HMR_1150 [mitochondria] => 6,7-dihydro-5-oxo-LTB4 [mitochondria] + NADP+ [mitochondria]
   Genes: CYP2J2

812. (arm)
   6,7-dihydro-5-oxo-LTB4 + H+ + NADPH => pmet_HMR_1154  (mitochondria)
   Genes: CYP2J2 or CYP2U1 or CYP2S1 or CYP4F11 or CYP3A7-CYP3A51P

813. (No1)
   2.1786e-05 prot_P51589 [extracellular] + pmet_HMR_1154 [mitochondria] => 6,7-dihydro-LTB4 [mitochondria] + NADP+ [mitochondria]
   Genes: CYP2J2

814. (reversible) (arm)
   6,7-dihydro-LTB4 + NADP+ => pmet_HMR_1154_REV  (mitochondria)
   Genes: CYP2J2 or CYP2U1 or CYP2S1 or CYP4F11 or CYP3A7-CYP3A51P

815. (reversible) (No1)
   2.2694e-06 prot_P51589 [extracellular] + pmet_HMR_1154_REV [mitochondria] => 6,7-dihydro-5-oxo-LTB4 [mitochondria] + H+ [mitochondria] + NADPH [mitochondria]
   Genes: CYP2J2

816. (reversible) (arm)
   6,7-dihydro-5-oxo-LTB4 + NADP+ => pmet_HMR_1150_REV  (mitochondria)
   Genes: CYP2J2 or CYP2U1 or CYP2S1 or CYP4F11 or CYP3A7-CYP3A51P

817. (reversible) (No1)
   2.2694e-06 prot_P51589 [extracellular] + pmet_HMR_1150_REV [mitochondria] => 5-oxo-6-trans-LTB4 [mitochondria] + H+ [mitochondria] + NADPH [mitochondria]
   Genes: CYP2J2

818. (reversible) (No2)
   2.2694e-06 prot_Q7Z449 [extracellular] + pmet_HMR_1150_REV [mitochondria] => 5-oxo-6-trans-LTB4 [mitochondria] + H+ [mitochondria] + NADPH [mitochondria]
   Genes: CYP2U1

819. (reversible) (No3)
   2.2694e-06 prot_Q96SQ9 [extracellular] + pmet_HMR_1150_REV [mitochondria] => 5-oxo-6-trans-LTB4 [mitochondria] + H+ [mitochondria] + NADPH [mitochondria]
   Genes: CYP2S1

820. (reversible) (No4)
   6.5669e-06 prot_Q9HBI6 [extracellular] + pmet_HMR_1150_REV [mitochondria] => 5-oxo-6-trans-LTB4 [mitochondria] + H+ [mitochondria] + NADPH [mitochondria]
   Genes: CYP4F11

821. (reversible) (arm)
   6,7-dihydro-5-oxo-LTB4 + ATP + CoA => pmet_HMR_1158_REV  (mitochondria)
   Genes: ACSL4 or ACSL3 or SLC27A2 or ACSL1 or ACSL5

822. (reversible) (No1)
   0.0095785 prot_O60488 [extracellular] + pmet_HMR_1158_REV [mitochondria] => 5-oxo-12(R)-hydroxy-eicosa-(8E,10E,14Z)-trienoyl-CoA [mitochondria] + AMP [mitochondria] + PPi [mitochondria]
   Genes: ACSL4

823. (arm)
   5-oxo-12(R)-hydroxy-eicosa-(8E,10E,14Z)-trienoyl-CoA + AMP + PPi => pmet_HMR_1158  (mitochondria)
   Genes: ACSL4 or ACSL3 or SLC27A2 or ACSL1 or ACSL5

824. (No1)
   0.00023148 prot_O60488 [extracellular] + pmet_HMR_1158 [mitochondria] => 6,7-dihydro-5-oxo-LTB4 [mitochondria] + ATP [mitochondria] + CoA [mitochondria]
   Genes: ACSL4

825. (No2)
   0.00023148 prot_O95573 [extracellular] + pmet_HMR_1158 [mitochondria] => 6,7-dihydro-5-oxo-LTB4 [mitochondria] + ATP [mitochondria] + CoA [mitochondria]
   Genes: ACSL3

826. (No3)
   0.00023148 prot_O14975 [extracellular] + pmet_HMR_1158 [mitochondria] => 6,7-dihydro-5-oxo-LTB4 [mitochondria] + ATP [mitochondria] + CoA [mitochondria]
   Genes: SLC27A2

827. (No4)
   0.00023148 prot_P33121 [extracellular] + pmet_HMR_1158 [mitochondria] => 6,7-dihydro-5-oxo-LTB4 [mitochondria] + ATP [mitochondria] + CoA [mitochondria]
   Genes: ACSL1

828. (No5)
   0.00023148 prot_Q9ULC5 [extracellular] + pmet_HMR_1158 [mitochondria] => 6,7-dihydro-5-oxo-LTB4 [mitochondria] + ATP [mitochondria] + CoA [mitochondria]
   Genes: ACSL5

829. (arm)
   5-oxo-12(R)-hydroxy-eicosa-(8E,10E,14Z)-trienoyl-CoA + O2 => pmet_HMR_1161  (mitochondria)
   Genes: ACOX3 or ACOX1

830. (No1)
   12.8601 prot_O15254 [extracellular] + pmet_HMR_1161 [mitochondria] => 5-oxo-12(R)-hydroxy-eicosa-(2E,8E,10E,14Z)-tetraenoyl-CoA [mitochondria] + H2O2 [mitochondria]
   Genes: ACOX3

831. (No1)
   5-oxo-12(R)-hydroxy-eicosa-(2E,8E,10E,14Z)-tetraenoyl-CoA [mitochondria] + H2O [mitochondria] + 4.9017e-08 prot_P30084 [extracellular] + 4.9017e-08 prot_P40939 [extracellular] + 4.9017e-08 prot_Q08426 [extracellular] => 3(S),12(R)-dihydroxy-5-oxo-eicosa-(8E,10E,14Z)-trienoyl-CoA [mitochondria]
   Genes: HADHA and EHHADH and ECHS1

832. (No1)
   3(S),12(R)-dihydroxy-5-oxo-eicosa-(8E,10E,14Z)-trienoyl-CoA [mitochondria] + NAD+ [mitochondria] + 1.5288e-07 prot_P40939 [extracellular] + 1.5288e-07 prot_Q16836 [extracellular] + 1.5288e-07 prot_Q99714 [extracellular] => 3,5-dioxo-12(R)-hydroxy-eicosa-(8E,10E,14Z)-trienoyl-CoA [mitochondria] + H+ [mitochondria] + NADH [mitochondria]
   Genes: HSD17B10 and HADHA and HADH

833. (No1)
   3,5-dioxo-12(R)-hydroxy-eicosa-(8E,10E,14Z)-trienoyl-CoA [mitochondria] + CoA [mitochondria] + 1.8769e-05 prot_P40939 [extracellular] + 1.8769e-05 prot_P42765 [extracellular] + 1.8769e-05 prot_P55084 [extracellular] => 3-oxo-10(R)-hydroxy-octadeca-(6E,8E,12Z)-trienoyl-CoA [mitochondria] + acetyl-CoA [mitochondria]
   Genes: HADHA and HADHB and ACAA2

834. (arm)
   3-oxo-10(R)-hydroxy-octadeca-(6E,8E,12Z)-trienoyl-CoA + H2O => pmet_HMR_1170  (mitochondria)
   Genes: ACOT7 or ACOT2 or ACOT1

835. (No1)
   8.4175e-07 prot_O00154 [extracellular] + pmet_HMR_1170 [mitochondria] => 3-oxo-10(R)-hydroxy-octadeca-(6E,8E,12Z)-trienoate [mitochondria] + CoA [mitochondria] + H+ [mitochondria]
   Genes: ACOT7

836. (No2)
   8.4175e-07 prot_P49753 [extracellular] + pmet_HMR_1170 [mitochondria] => 3-oxo-10(R)-hydroxy-octadeca-(6E,8E,12Z)-trienoate [mitochondria] + CoA [mitochondria] + H+ [mitochondria]
   Genes: ACOT2

837. (No3)
   8.4175e-07 prot_Q86TX2 [extracellular] + pmet_HMR_1170 [mitochondria] => 3-oxo-10(R)-hydroxy-octadeca-(6E,8E,12Z)-trienoate [mitochondria] + CoA [mitochondria] + H+ [mitochondria]
   Genes: ACOT1

838. (No2)
   12.8601 prot_Q15067 [extracellular] + pmet_HMR_1161 [mitochondria] => 5-oxo-12(R)-hydroxy-eicosa-(2E,8E,10E,14Z)-tetraenoyl-CoA [mitochondria] + H2O2 [mitochondria]
   Genes: ACOX1

839. (reversible) (No2)
   0.0095785 prot_O95573 [extracellular] + pmet_HMR_1158_REV [mitochondria] => 5-oxo-12(R)-hydroxy-eicosa-(8E,10E,14Z)-trienoyl-CoA [mitochondria] + AMP [mitochondria] + PPi [mitochondria]
   Genes: ACSL3

840. (reversible) (No3)
   0.0095785 prot_O14975 [extracellular] + pmet_HMR_1158_REV [mitochondria] => 5-oxo-12(R)-hydroxy-eicosa-(8E,10E,14Z)-trienoyl-CoA [mitochondria] + AMP [mitochondria] + PPi [mitochondria]
   Genes: SLC27A2

841. (reversible) (No4)
   0.0095785 prot_P33121 [extracellular] + pmet_HMR_1158_REV [mitochondria] => 5-oxo-12(R)-hydroxy-eicosa-(8E,10E,14Z)-trienoyl-CoA [mitochondria] + AMP [mitochondria] + PPi [mitochondria]
   Genes: ACSL1

842. (reversible) (No5)
   0.0095785 prot_Q9ULC5 [extracellular] + pmet_HMR_1158_REV [mitochondria] => 5-oxo-12(R)-hydroxy-eicosa-(8E,10E,14Z)-trienoyl-CoA [mitochondria] + AMP [mitochondria] + PPi [mitochondria]
   Genes: ACSL5

843. (reversible) (No2)
   2.2694e-06 prot_Q7Z449 [extracellular] + pmet_HMR_1154_REV [mitochondria] => 6,7-dihydro-5-oxo-LTB4 [mitochondria] + H+ [mitochondria] + NADPH [mitochondria]
   Genes: CYP2U1

844. (reversible) (No3)
   2.2694e-06 prot_Q96SQ9 [extracellular] + pmet_HMR_1154_REV [mitochondria] => 6,7-dihydro-5-oxo-LTB4 [mitochondria] + H+ [mitochondria] + NADPH [mitochondria]
   Genes: CYP2S1

845. (reversible) (No4)
   6.5669e-06 prot_Q9HBI6 [extracellular] + pmet_HMR_1154_REV [mitochondria] => 6,7-dihydro-5-oxo-LTB4 [mitochondria] + H+ [mitochondria] + NADPH [mitochondria]
   Genes: CYP4F11

846. (No2)
   2.1786e-05 prot_Q7Z449 [extracellular] + pmet_HMR_1154 [mitochondria] => 6,7-dihydro-LTB4 [mitochondria] + NADP+ [mitochondria]
   Genes: CYP2U1

847. (No3)
   2.1786e-05 prot_Q96SQ9 [extracellular] + pmet_HMR_1154 [mitochondria] => 6,7-dihydro-LTB4 [mitochondria] + NADP+ [mitochondria]
   Genes: CYP2S1

848. (No4)
   0.0006065 prot_Q9HBI6 [extracellular] + pmet_HMR_1154 [mitochondria] => 6,7-dihydro-LTB4 [mitochondria] + NADP+ [mitochondria]
   Genes: CYP4F11

849. (No2)
   2.1786e-05 prot_Q7Z449 [extracellular] + pmet_HMR_1150 [mitochondria] => 6,7-dihydro-5-oxo-LTB4 [mitochondria] + NADP+ [mitochondria]
   Genes: CYP2U1

850. (No3)
   2.1786e-05 prot_Q96SQ9 [extracellular] + pmet_HMR_1150 [mitochondria] => 6,7-dihydro-5-oxo-LTB4 [mitochondria] + NADP+ [mitochondria]
   Genes: CYP2S1

851. (No4)
   0.0006065 prot_Q9HBI6 [extracellular] + pmet_HMR_1150 [mitochondria] => 6,7-dihydro-5-oxo-LTB4 [mitochondria] + NADP+ [mitochondria]
   Genes: CYP4F11

852. (reversible) (No2)
   1.1431e-06 prot_P16152 [extracellular] + pmet_HMR_1147_REV [mitochondria] => 5-oxo-6-trans-LTB4 [mitochondria] + H+ [mitochondria] + NADPH [mitochondria]
   Genes: CBR1

853. (reversible) (No3)
   1.1431e-06 prot_O75828 [extracellular] + pmet_HMR_1147_REV [mitochondria] => 5-oxo-6-trans-LTB4 [mitochondria] + H+ [mitochondria] + NADPH [mitochondria]
   Genes: CBR3

854. (No2)
   1.5518e-06 prot_P16152 [extracellular] + pmet_HMR_1147 [mitochondria] => 6-trans-LTB4 [mitochondria] + NADP+ [mitochondria]
   Genes: CBR1

855. (No3)
   1.5518e-06 prot_O75828 [extracellular] + pmet_HMR_1147 [mitochondria] => 6-trans-LTB4 [mitochondria] + NADP+ [mitochondria]
   Genes: CBR3

856. (arm)
   5-oxo-6-trans-LTB4 + H+ + NADPH => pmet_HMR_1148  (peroxisome)
   Genes: DHRS4 or CBR1 or CBR3

857. (No1)
   1.5518e-06 prot_Q9BTZ2 [extracellular] + pmet_HMR_1148 [peroxisome] => 6-trans-LTB4 [peroxisome] + NADP+ [peroxisome]
   Genes: DHRS4

858. (reversible) (arm)
   6-trans-LTB4 + NADP+ => pmet_HMR_1148_REV  (peroxisome)
   Genes: DHRS4 or CBR1 or CBR3

859. (reversible) (No1)
   1.1431e-06 prot_Q9BTZ2 [extracellular] + pmet_HMR_1148_REV [peroxisome] => 5-oxo-6-trans-LTB4 [peroxisome] + H+ [peroxisome] + NADPH [peroxisome]
   Genes: DHRS4

860. (arm)
   5-oxo-6-trans-LTB4 + H+ + NADPH => pmet_HMR_1152  (peroxisome)
   Genes: CYP2J2 or CYP2U1 or CYP2S1 or CYP4F11 or CYP3A7-CYP3A51P

861. (No1)
   2.1786e-05 prot_P51589 [extracellular] + pmet_HMR_1152 [peroxisome] => 6,7-dihydro-5-oxo-LTB4 [peroxisome] + NADP+ [peroxisome]
   Genes: CYP2J2

862. (arm)
   6,7-dihydro-5-oxo-LTB4 + H+ + NADPH => pmet_HMR_1156  (peroxisome)
   Genes: CYP2J2 or CYP2U1 or CYP2S1 or CYP4F11 or CYP3A7-CYP3A51P

863. (No1)
   2.1786e-05 prot_P51589 [extracellular] + pmet_HMR_1156 [peroxisome] => 6,7-dihydro-LTB4 [peroxisome] + NADP+ [peroxisome]
   Genes: CYP2J2

864. (reversible) (arm)
   6,7-dihydro-LTB4 + NADP+ => pmet_HMR_1156_REV  (peroxisome)
   Genes: CYP2J2 or CYP2U1 or CYP2S1 or CYP4F11 or CYP3A7-CYP3A51P

865. (reversible) (No1)
   2.2694e-06 prot_P51589 [extracellular] + pmet_HMR_1156_REV [peroxisome] => 6,7-dihydro-5-oxo-LTB4 [peroxisome] + H+ [peroxisome] + NADPH [peroxisome]
   Genes: CYP2J2

866. (reversible) (arm)
   6,7-dihydro-5-oxo-LTB4 + NADP+ => pmet_HMR_1152_REV  (peroxisome)
   Genes: CYP2J2 or CYP2U1 or CYP2S1 or CYP4F11 or CYP3A7-CYP3A51P

867. (reversible) (No1)
   2.2694e-06 prot_P51589 [extracellular] + pmet_HMR_1152_REV [peroxisome] => 5-oxo-6-trans-LTB4 [peroxisome] + H+ [peroxisome] + NADPH [peroxisome]
   Genes: CYP2J2

868. (reversible) (No2)
   2.2694e-06 prot_Q7Z449 [extracellular] + pmet_HMR_1152_REV [peroxisome] => 5-oxo-6-trans-LTB4 [peroxisome] + H+ [peroxisome] + NADPH [peroxisome]
   Genes: CYP2U1

869. (reversible) (No3)
   2.2694e-06 prot_Q96SQ9 [extracellular] + pmet_HMR_1152_REV [peroxisome] => 5-oxo-6-trans-LTB4 [peroxisome] + H+ [peroxisome] + NADPH [peroxisome]
   Genes: CYP2S1

870. (reversible) (No4)
   6.5669e-06 prot_Q9HBI6 [extracellular] + pmet_HMR_1152_REV [peroxisome] => 5-oxo-6-trans-LTB4 [peroxisome] + H+ [peroxisome] + NADPH [peroxisome]
   Genes: CYP4F11

871. (reversible) (arm)
   6,7-dihydro-5-oxo-LTB4 + ATP + CoA => pmet_HMR_1160_REV  (peroxisome)
   Genes: ACSL4 or ACSL3 or SLC27A2 or ACSL1 or ACSL5

872. (reversible) (No1)
   0.0095785 prot_O60488 [extracellular] + pmet_HMR_1160_REV [peroxisome] => 5-oxo-12(R)-hydroxy-eicosa-(8E,10E,14Z)-trienoyl-CoA [peroxisome] + AMP [peroxisome] + PPi [peroxisome]
   Genes: ACSL4

873. (arm)
   5-oxo-12(R)-hydroxy-eicosa-(8E,10E,14Z)-trienoyl-CoA + AMP + PPi => pmet_HMR_1160  (peroxisome)
   Genes: ACSL4 or ACSL3 or SLC27A2 or ACSL1 or ACSL5

874. (No1)
   0.00023148 prot_O60488 [extracellular] + pmet_HMR_1160 [peroxisome] => 6,7-dihydro-5-oxo-LTB4 [peroxisome] + ATP [peroxisome] + CoA [peroxisome]
   Genes: ACSL4

875. (No2)
   0.00023148 prot_O95573 [extracellular] + pmet_HMR_1160 [peroxisome] => 6,7-dihydro-5-oxo-LTB4 [peroxisome] + ATP [peroxisome] + CoA [peroxisome]
   Genes: ACSL3